A KEGG organism pathway
Organism: Corynebacterium pseudotuberculosis 31 (Prokaryotes > Bacteria > Actinomycetota > Corynebacterium)
The steps and any description are KEGG's general ones. This genome's genes are matched to them by orthology.

## Genes
  mfd (CP31_03930): transcription-repair coupling factor [K03723; EC 5.6.2.4]
  uvrA (CP31_05130): excinuclease ABC subunit UvrA [K03701]
  uvrB (CP31_05105): excinuclease ABC subunit UvrB [K03702]
  uvrC (CP31_05985): excinuclease ABC subunit UvrC [K03703]
  CP31_03085: AAA family ATPase [K03657; EC 5.6.2.4]
  CP31_03100: AAA family ATPase [K03657; EC 5.6.2.4]
  pcrA (CP31_03585): DNA helicase PcrA [K03657; EC 5.6.2.4]
  polA (CP31_05075): DNA polymerase I [K02335; EC 2.7.7.7]
  ligA (CP31_04740): NAD-dependent DNA ligase LigA [K01972; EC 6.5.1.2]
  CP31_03340: helicase [K10843; EC 5.6.2.4]

Name of this pathway: Nucleotide excision repair - Corynebacterium pseudotuberculosis 31
KEGG pathway cop03420
Class: Genetic Information Processing > Replication and repair
